Tyrosine metabolism in Halomonas campaniensis LS21
Subsystem of EMBL GEMs Halomonas campaniensis LS21, a genome-scale metabolic model of Halomonas campaniensis LS21. It holds 7 reactions and 4 genes.
The model file names no subsystems; reactions are grouped by the subsystem or pathway that their identifiers have in BiGG, VMH, KEGG or MetaCyc, so a group may be only a fragment of its pathway.

reaction | equation | compartment | EC | gene rule | PMID
34HPPOR: 4 Hydroxyphenylpyruvateoxygen oxidoreductase | 3-(4-Hydroxyphenyl)pyruvate + O2 -> CO2 + Homogentisate | cytosol | 1.13.11.27 | WP_038479155.1 | -
HGNTOR: Homogentisateoxygen 1 2 oxidoreductase  decyclizing | O2 + Homogentisate -> H+ + 4 Maleylacetoacetate | cytosol | 1.13.11.5 | WP_038479123.1 | -
MACACI: Maleylacetoacetate isomerase | 4 Maleylacetoacetate -> 4 Fumarylacetoacetate | cytosol | 5.2.1.2 | WP_038479129.1 | -
FUMAC: Fumarylacetoacetase | H2O + 4 Fumarylacetoacetate -> Acetoacetate + Fumarate + H+ | cytosol | 3.7.1.2 | - | -
4C2HM6SADH: 4 carboxy 2 hydroxymuconate 6 semialdehyde dehydrogenase | H2O + NAD+ + 2-Hydroxy-5-carboxymethylmuconate-Semialdehyde -> 2 H+ + NADH + 5-Carboxymethyl-2-hydroxymuconate | cytosol | 1.2.1.60 | - | -
5CM2HMUDI: 5 carboxymethyl 2 hydroxymuconate delta isomerase | 5-Carboxymethyl-2-hydroxymuconate -> 5-Carboxy-2-oxohept-3-enedioate | cytosol | 5.3.3.10 | - | -
HHDDI: 2-hydroxyhepta-2,4-diene-1,7-dioate isomerase | 2-Hydroxyhepta-2-4-dienedioate <-> 2-Oxohept-3-ene-1,7-dioate | cytosol | - | WP_038478261.1 | -